Fructose and mannose metabolism in Escherichia coli KTE105
Subsystem of AGORA2 Escherichia coli KTE105, a genome-scale metabolic model of Escherichia coli KTE105, version 2.01. It holds 29 reactions and 60 genes.

1. alpha-D-mannosyl-3-phosphoglycerate phosphohydrolase (AMPGPH)
   2-(alpha-D-Mannosyl)-3-phosphoglycerate + H2O <-> H+ + 2(alpha-D-Mannosyl)-D-glycerate + phosphate  (cytosol)
   Genes: WP_001309353.1

2. D-Fructose 2-phosphate phosphatase (DF2PP)
   beta-D-Fructose 2-phosphate + H2O <-> D-Fructose + H+ + phosphate  (cytosol)
   Genes: WP_001309561.1

3. Hexokinase (D-Fructose:ATP) (HEX7), EC 2.7.1.1, 2.7.1.4
   ATP + D-Fructose -> ADP + D-Fructose 6-phosphate + H+  (cytosol)
   KEGG R00867; MetaNetX MNXR100614

4. ADP:D-fructose-6-phosphate 1-phosphotransferase (ADP1P)
   ADP + D-Fructose 6-phosphate <-> AMP + D-Fructose 1,6-bisphosphate + H+  (cytosol)
   Genes: WI7_RS03760 or WP_000621642.1 or WP_001309865.1

5. mannitol-1-phosphate 5-dehydrogenase (M1PD), EC 1.1.1.17
   D-Mannitol 1-phosphate + NAD+ <-> D-Fructose 6-phosphate + H+ + NADH  (cytosol)
   Genes: (WI7_RS04580 or WP_071528398.1 or WP_000645425.1 or WP_071528403.1 or WP_071528357.1 or WP_071524622.1) or (WP_071524622.1 or WP_071528357.1 or WI7_RS04580 or WP_071528398.1 or WP_071528403.1 or WP_000645425.1)
   MetaNetX MNXR83262

6. Mannose-6-Phosphate Isomerase (MAN6PI), EC 5.3.1.8
   D-Mannose 6-phosphate <-> D-Fructose 6-phosphate  (cytosol)
   Genes: WI7_RS12670 or WI7_RS12720 or WP_001170697.1 or WI7_RS15055
   KEGG R01819; MetaNetX MNXR101382

7. sorbitol-6-phosphate dehydrogenase (SBTPD), EC 1.1.1.140
   NAD+ + D-Sorbitol 6-phosphate <-> D-Fructose 6-phosphate + H+ + NADH  (cytosol)
   Genes: (WP_001195423.1 or WI7_RS02470 or WI7_RS09385) or (WP_001195423.1 or WI7_RS09385 or WI7_RS02470)
   MetaNetX MNXR84172

8. Ketohexokinase (KHK), EC 2.7.1.3
   ATP + D-Fructose -> ADP + D-Fructose 1-phosphate + H+  (cytosol)
   Genes: WI7_RS02715
   Rhea 18148; KEGG R00866; MetaNetX MNXR100936

9. D-Fructose 1-Phosphate D-Glyceraldehyde-3-Phosphate-Lyase (FBA2), EC 4.1.2.13
   D-Fructose 1-phosphate <-> Dihydroxyacetone phosphate + D-Glyceraldehyde  (cytosol)
   Genes: WI7_RS08225 or WP_000440775.1
   Rhea 30854; KEGG R02568; MetaNetX MNXR99460

10. L-fuculose 1-phosphate aldolase (FCLPA), EC 4.1.2.17
   L-Fuculose 1-phosphate <-> Dihydroxyacetone phosphate + (S)-lactaldehyde  (cytosol)
   Genes: (WI7_RS01075 or WI7_RS08915) or WI7_RS07060
   MetaNetX MNXR82812

11. Rhamnulose-1-phosphate aldolase (RMPA), EC 4.1.2.19
   L-Rhamnulose 1-phosphate <-> Dihydroxyacetone phosphate + (S)-lactaldehyde  (cytosol)
   Genes: WI7_RS03075 or WP_001179732.1
   MetaNetX MNXR84117

12. Triokinase (TRIOK), EC 2.7.1.28
   ATP + D-Glyceraldehyde -> ADP + Glyceraldehyde 3-phosphate + H+  (cytosol)
   Genes: WI7_RS20335 or WP_001309311.1
   KEGG R01059; MetaNetX MNXR104940

13. xylose isomerase (XYLI2), EC 5.3.1.5
   D-glucose <-> D-Fructose  (cytosol)
   Genes: (WI7_RS04740 or WP_001149573.1) or (WI7_RS02445 or WP_000789993.1)
   MetaNetX MNXR93649

14. ATP:erythritol 4-phosphotransferase (ETLPT)
   ATP + Erythritol <-> ADP + D-Erythritol 4-phosphate  (cytosol)
   Genes: WP_000136788.1 or WI7_RS02960

15. Fructose-2, 6-Bisphosphate 2-Phosphatase (FBP26), EC 3.1.3.46
   beta-D-fructofuranose 2,6-bisphosphate(4-) + H2O -> D-Fructose 6-phosphate + phosphate  (cytosol)
   Genes: WI7_RS02875 or WI7_RS20510
   KEGG R02731; MetaNetX MNXR99466

16. L-fucose isomerase (FCI), EC 5.3.1.25
   L-fucose <-> L-fuculose  (cytosol)
   Genes: WP_000724167.1 or WI7_RS08905
   MetaNetX MNXR2192

17. L-fuculokinase (FCLK), EC 2.7.1.51
   ATP + L-fuculose -> ADP + L-Fuculose 1-phosphate + H+  (cytosol)
   Genes: WP_000808352.1 or WI7_RS08900
   MetaNetX MNXR2193

18. Fucokinase (FK), EC 2.7.1.52
   ATP + L-fucose -> ADP + L-Fucose 1-phosphate + H+  (cytosol)
   Genes: WI7_RS11880 or WP_000091263.1
   MetaNetX MNXR99595

19. Hexokinase (D-Mannose:ATP) (HEX4), EC 2.7.1.1, 2.7.1.7
   ATP + D-Mannose -> ADP + H+ + D-Mannose 6-phosphate  (cytosol)
   Rhea 11031; KEGG R01326; MetaNetX MNXR95795

20. Phosphomannomutase (PMANM), EC 5.4.2.8
   D-Mannose 1-phosphate <-> D-Mannose 6-phosphate  (cytosol)
   Genes: WI7_RS12725 or WI7_RS12675 or WP_001027885.1
   Rhea 11143; KEGG R01818; MetaNetX MNXR101729

21. Mannose-1-Phosphate Guanylyltransferase (GDP) (MAN1PT2), EC 2.7.7.22
   GDP + H+ + D-Mannose 1-phosphate -> GDP-alpha-D-mannose(2-) + phosphate  (cytosol)
   Genes: (WI7_RS12670 or WI7_RS12720) or (WI7_RS12670 or WI7_RS12720)
   Rhea 12908; KEGG R00883; MetaNetX MNXR101376

22. GDP-D-Mannose Dehydratase (GMAND), EC 4.2.1.47
   GDP-alpha-D-mannose(2-) -> GDP-4-dehydro-6-deoxy-alpha-D-mannose(2-) + H2O  (cytosol)
   Genes: WP_000048190.1 or WI7_RS12650
   Rhea 23823; KEGG R00888; MetaNetX MNXR100377

23. GDP-L-Fucose Synthase (GFUCS), EC 1.1.1.271
   GDP-4-dehydro-6-deoxy-alpha-D-mannose(2-) + H+ + NADPH -> GDP-L-fucose(2-) + NADP+  (cytosol)
   Genes: WI7_RS12655
   Rhea 18888; KEGG R05692; MetaNetX MNXR100108

24. Alpha-galactosidase (EC 3.2.1.22) (MANA4)
   H2O + mannotriose (beta-1,4) <-> D-Galactose + Melibiose  (cytosol)
   Genes: WI7_RS02000
   MetaNetX MNXR79744

25. mannitol 1 phosphatase (MNLP)
   H2O + D-Mannitol 1-phosphate -> D-Mannitol + phosphate  (cytosol)
   Genes: WI7_RS18000
   MetaNetX MNXR33003

26. L-rhamnose isomerase (RMI), EC 5.3.1.14
   L-Rhamnose <-> L-Rhamnulose  (cytosol)
   Genes: (WP_001309886.1 or WI7_RS03070) or (WP_001309886.1 or WI7_RS03070)
   MetaNetX MNXR4630

27. rhamnulokinase (RMK), EC 2.7.1.5
   ATP + L-Rhamnulose -> ADP + H+ + L-Rhamnulose 1-phosphate  (cytosol)
   Genes: WP_000144068.1 or WI7_RS03065
   MetaNetX MNXR4631

28. salicylaldehyde:NAD+ oxidoreductase (SCALDOR)
   H2O + NAD+ + Salicylaldehyde <-> 2 H+ + NADH + Salicylic acid, o-Hydroxybenzoic acid  (cytosol)
   Genes: WI7_RS05660 or WP_001289182.1 or WP_000799946.1

29. L-sorbose 1-phosphate reductase (SRBL1PR), EC 1.1.1.-
   NADPH + L-Sorbose 1-phosphate <-> NADP+ + D-Sorbitol 6-phosphate  (cytosol)
   Genes: WP_000858557.1 or WI7_RS02495 or WP_000853233.1
   MetaNetX MNXR59462